Fatty acid elongation in Clostridium acetobutylicum ATCC 824
Subsystem of Clostridium acetobutylicum ATCC 824 (ModelSEED/ProjectNotebooks), a genome-scale metabolic model of Clostridium acetobutylicum ATCC 824. It holds 18 reactions and 5 genes.
The model file names no subsystems; reactions are grouped by the subsystem or pathway that their identifiers have in BiGG, VMH, KEGG or MetaCyc, so a group may be only a fragment of its pathway.

reaction | equation | compartment | EC | gene rule | PMID
(S)-3-Hydroxydodecanoyl-CoA hydro-lyase | (S)-3-Hydroxydodecanoyl-CoA ⇌ (2E)-Dodecenoyl-CoA + H2O | cytosol | 4.2.1.17, 4.2.1.74 | peg_2164 or peg_2160 | -
(S)-3-Hydroxytetradecanoyl-CoA:NAD+ oxidoreductase | (S)-3-Hydroxytetradecanoyl-CoA + NAD ⇌ 3-Oxotetradecanoyl-CoA + H+ + NADH | cytosol | 1.1.1.211, 1.1.1.35 | peg_2843 | -
Lauroyl-CoA:acetyl-CoA C-acyltransferase | Lauroyl-CoA + Acetyl-CoA ⇌ CoA + 3-Oxotetradecanoyl-CoA | cytosol | 2.3.1.16 | peg_3005 | -
(S)-Hydroxyhexanoyl-CoA hydro-lyase | (S)-Hydroxyhexanoyl-CoA ⇌ H2O + (2E)-Hexenoyl-CoA | cytosol | 4.2.1.-, 4.2.1.17, 4.2.1.74 | peg_2164 or peg_2160 | -
(S)-3-Hydroxyhexadecanoyl-CoA hydro-lyase | (S)-3-Hydroxyhexadecanoyl-CoA ⇌ (2E)-Hexadecenoyl-CoA + H2O | cytosol | 4.2.1.17, 4.2.1.74 | peg_2164 or peg_2160 | -
(S)-Hydroxydecanoyl-CoA:NAD+ oxidoreductase | (S)-Hydroxydecanoyl-CoA + NAD ⇌ 3-Oxodecanoyl-CoA + H+ + NADH | cytosol | 1.1.1.211, 1.1.1.35 | peg_2843 | -
Octanoyl-CoA:acetyl-CoA C-acyltransferase | Octanoyl-CoA + Acetyl-CoA ⇌ CoA + 3-Oxodecanoyl-CoA | cytosol | 2.3.1.16 | peg_3005 | -
Decanoyl-CoA:acetyl-CoA C-acyltransferase | Acetyl-CoA + Decanoyl-CoA ⇌ CoA + 3-Oxododecanoyl-CoA | cytosol | 2.3.1.16 | peg_3005 | -
(S)-3-Hydroxydodecanoyl-CoA:NAD+ oxidoreductase | (S)-3-Hydroxydodecanoyl-CoA + NAD ⇌ H+ + NADH + 3-Oxododecanoyl-CoA | cytosol | 1.1.1.211, 1.1.1.35 | peg_2843 | -
(S)-3-Hydroxytetradecanoyl-CoA hydro-lyase | (S)-3-Hydroxytetradecanoyl-CoA ⇌ (2E)-Tetradecenoyl-CoA + H2O | cytosol | 4.2.1.17, 4.2.1.74 | peg_2164 or peg_2160 | -
Hexanoyl-CoA:acetyl-CoA C-acyltransferase | Hexanoyl-CoA + Acetyl-CoA ⇌ CoA + 3-Oxooctanoyl-CoA | cytosol | 2.3.1.16 | peg_3005 | -
(S)-Hydroxyoctanoyl-CoA:NAD+ oxidoreductase | (S)-Hydroxyoctanoyl-CoA + NAD ⇌ H+ + 3-Oxooctanoyl-CoA + NADH | cytosol | 1.1.1.211, 1.1.1.35 | peg_2843 | -
(S)-Hydroxyoctanoyl-CoA hydro-lyase | (S)-Hydroxyoctanoyl-CoA ⇌ (2E)-Octenoyl-CoA + H2O | cytosol | 4.2.1.17, 4.2.1.74 | peg_2164 or peg_2160 | -
(S)-Hydroxydecanoyl-CoA hydro-lyase | (S)-Hydroxydecanoyl-CoA ⇌ (2E)-Decenoyl-CoA + H2O | cytosol | 4.2.1.17, 4.2.1.74 | peg_2164 or peg_2160 | -
(S)-Hydroxyhexanoyl-CoA:NAD+ oxidoreductase | (S)-Hydroxyhexanoyl-CoA + NAD ⇌ 3-Oxohexanoyl-CoA + H+ + NADH | cytosol | 1.1.1.211, 1.1.1.35 | peg_2843 | -
Acetyl-CoA:acetyl-CoA C-acetyltransferase | Butyryl-CoA + Acetyl-CoA ⇌ 3-Oxohexanoyl-CoA + CoA | cytosol | 2.3.1.16, 2.3.1.9 | peg_77 or peg_3005 | -
(S)-3-Hydroxyhexadecanoyl-CoA:NAD+ oxidoreductase | (S)-3-Hydroxyhexadecanoyl-CoA + NAD ⇌ H+ + NADH + 3-Oxopalmitoyl-CoA | cytosol | 1.1.1.211, 1.1.1.35 | peg_2843 | -
myristoyl-CoA:acetylCoA C-myristoyltransferase | Myristoyl-CoA + Acetyl-CoA ⇌ CoA + 3-Oxopalmitoyl-CoA | cytosol | 2.3.1.155, 2.3.1.16 | peg_3005 | -